Butanoate metabolism in Salmonella enterica subsp enterica serovar Agona str 36 H 00
Subsystem of AGORA2 Salmonella enterica subsp enterica serovar Agona str 36 H 00, a genome-scale metabolic model of Salmonella enterica subsp enterica serovar Agona str 36 H 00, version 2.01. It holds 9 reactions and 10 genes.

- (S)-3-hydroxybutanoyl-CoA(4-) <-> (R)-3-hydroxybutanoyl-CoA(4-) in the cytosol. (S)-3-Hydroxybutanoyl-coa[c] 3-epimerase (EC 5.1.2.3), encoded by (SA36_RS07485 or SA36_RS25775) or (SA36_RS25775 or SA36_RS07485). MetaNetX MNXR6494.
- Acetoacetyl-CoA + Acetate <-> Acetoacetate + Acetyl-CoA in the cytosol. Acetyl-CoA:acetoacetyl-CoA transferase, reversible (EC 2.8.3.8), encoded by SA36_RS12940 and SA36_RS12940. MetaNetX MNXR340.
- (R)-3-hydroxybutyrate + Nicotinamide adenine dinucleotide <-> Acetoacetate + proton + Nicotinamide adenine dinucleotide - reduced in the cytosol. (R)-3-Hydroxybutanoate:NAD+ oxidoreductase (EC 1.1.1.30), encoded by SA36_RS08750. MetaNetX MNXR943.
- Acetate + Butanoyl-CoA <-> Acetyl-CoA + Butyrate in the cytosol. Acetyl-CoA:butyrate-CoA transferase, reversible (EC 2.8.3.8), encoded by SA36_RS12940 and SA36_RS12940. MetaNetX MNXR980.
- Glutaconoyl-CoA <-> crotonoyl-CoA(4-) + Carbon dioxide in the cytosol. Glutaconyl-1-CoA carboxy-lyase, encoded by WP_001180858.1.
- crotonoyl-CoA(4-) + proton + Nicotinamide adenine dinucleotide - reduced <-> Butanoyl-CoA + Nicotinamide adenine dinucleotide in the cytosol. acyl-CoA dehydrogenase (butanoyl-CoA) (EC 1.3.8.1), encoded by SA36_RS26210. MetaNetX MNXR410.
- Flavin adenine dinucleotide oxidized + glutaryl-CoA(5-) + proton -> crotonoyl-CoA(4-) + Carbon dioxide + Flavin adenine dinucleotide reduced in the cytosol. glutaryl-CoA dehydrogenase (EC 1.3.8.6), no gene assigned. MetaNetX MNXR83034.
- Water + Nicotinamide adenine dinucleotide + Succinic semialdehyde <-> 2 proton + Nicotinamide adenine dinucleotide - reduced + Succinate in the cytosol. succinate-semialdehyde dehydrogenase (NAD), reversible (EC 1.2.1.16, 1.2.1.24), encoded by (SA36_RS16690 or SA36_RS17270) or WP_000450729.1. MetaNetX MNXR4909.
- Water + Nicotinamide adenine dinucleotide phosphate + Succinic semialdehyde <-> 2 proton + Nicotinamide adenine dinucleotide phosphate - reduced + Succinate in the cytosol. succinate-semialdehyde dehydrogenase (NADP), reversible (EC 1.2.1.16), encoded by SA36_RS07130. MetaNetX MNXR4910.